One subsystem of 674529.279 (emmamglass/ProbioticsAndWomensHealth), a genome-scale metabolic model of Bacteroides faecis: 19 reactions and 18 genes.
The model file names no subsystems; reactions are grouped by the subsystem or pathway that their identifiers have in BiGG, VMH, KEGG or MetaCyc, so a group may be only a fragment of its pathway.
The model names genes by KEGG entries, such as dal:Dalk_2094. These are probably homologs, not this organism's own genes.

- L-1-Lysophosphatidylethanolamine + H2O <-> Carboxylic acid + H+ + Glycerophosphoethanolamine in the cytosol. L-2-Lysophosphatidylethanolamine aldehydohydrolase (EC 3.1.1.5), encoded by dal:Dalk_2094 or aym:YM304_37040.
- L-2-Lysophosphatidylethanolamine + H2O <-> Carboxylic acid + H+ + Glycerophosphoethanolamine in the cytosol. 1-Acyl-sn-glycero-3-phosphoethanolamine aldehydohydrolase (EC 3.1.1.5), encoded by dal:Dalk_2094 or aym:YM304_37040.
- 2-Lysolecithin + H2O <-> Carboxylic acid + H+ + Glycerophosphocholine in the cytosol. 2-Lysophosphatidylcholine Acylhydrolase (EC 3.1.1.5), encoded by dal:Dalk_2094 or aym:YM304_37040.
- Glycerophosphocholine + H2O -> Choline + H+ + Glycerol-3-phosphate in the cytosol. Sn-Glycero-3-Phosphocholine Glycerophosphohydrolase (EC 3.1.4.2, 3.1.4.46), encoded by euz:DVS28_a5011 or bth:BT_0195 or bth:BT_0550.
- CDP-diacylglycerol + Glycerol-3-phosphate <-> Phosphatidylglycerophosphate + CMP + H+ in the cytosol. CDPdiacylglycerol:sn-glycerol-3-phosphate 3-phosphatidyltransferase (EC 2.7.8.5), encoded by bcac:CGC64_15870.
- H2O + Phosphatidylglycerophosphate <-> Phosphate + Phosphatidylglycerol in the cytosol. Phosphatidylglycerophosphate phosphohydrolase (EC 3.1.3.27), encoded by bth:BT_1525 or pit:PIN17_A0288.
- 2 Phosphatidylglycerol <-> Glycerol + Cardiolipin in the cytosol. cardiolipin synthase (EC 2.7.8.-), encoded by btho:Btheta7330_00999 or abas:ACPOL_6827 or bth:BT_3978 or xph:XppCFBP6546_13635.
- NAD + Glycerol-3-phosphate <-> NADH + H+ + Glycerone-phosphate in the cytosol. 1.1.1.8-RXN (EC 1.1.1.94), encoded by bth:BT_2123.
- NADP + Glycerol-3-phosphate <-> NADPH + H+ + Glycerone-phosphate in the cytosol. Glycerol-3-Phosphate Dehydrogenase (Nad(P)+)-(Nadp) (EC 1.1.1.94), encoded by bth:BT_2123.
- CTP + Glycerol-3-phosphate <-> PPi + CDPglycerol in the cytosol. CTP:sn-glycerol-3-phosphate cytidylyltransferase (EC 2.7.7.39), no gene assigned.
- Lecithin + H2O <-> H+ + Choline + 1,2-diacyl-sn-glycerol 3-phosphate in the cytosol. Phosphatidylcholine phosphatidohydrolase (EC 3.1.4.4), encoded by pfg:AB870_00235.
- Phosphatidylethanolamine + H2O <-> H+ + Aminoethanol + 1,2-diacyl-sn-glycerol 3-phosphate in the cytosol. Phosphatidylethanolamine phosphatidohydrolase (EC 3.1.4.4), encoded by pfg:AB870_00235.
- CTP + 1,2-diacyl-sn-glycerol 3-phosphate <-> PPi + CDP-diacylglycerol in the cytosol. CTP:phosphatidate cytidyltransferase (EC 2.7.7.41), encoded by bth:BT_4006.
- 3-Lysolecithin + H2O <-> Fatty acid + H+ + Glycerophosphocholine in the cytosol. 2-Acyl-sn-glycero-3-phosphocholine acylhydrolase (EC 3.1.1.5), encoded by dal:Dalk_2094 or aym:YM304_37040.
- Glycerophosphoethanolamine + H2O -> Glycerol-3-phosphate + Aminoethanol + H+ in the cytosol. Glycerophosphodiester phosphodiesterase (Glycerophosphoethanolamine) (EC 3.1.4.2, 3.1.4.46), encoded by euz:DVS28_a5011 or bth:BT_0195 or bth:BT_0550.
- H+ + ps_BS <-> CO2 + Phosphatidylethanolamine in the cytosol. Phsophatidyl-L-serine carboxy-lyase (EC 4.1.1.65), encoded by lbi:LEPBI_I2554 or bth:BT_2231.
- S-Adenosyl-L-methionine + Phosphatidylethanolamine <-> Phosphatidyl-N-methylethanolamine + S-Adenosyl-homocysteine + H+ in the cytosol. S-Adenosyl-L-methionine:phosphatidylethanolamine N-methyltransferase (EC 2.1.1.17), encoded by mesp:C1M53_08575.
- Phosphatidyl-N-dimethylethanolamine + S-Adenosyl-L-methionine <-> S-Adenosyl-homocysteine + H+ + Lecithin in the cytosol. S-Adenosyl-L-Methionine:Phosphatidyl-N-Dimethylethanolamine N-Methyltransferase (EC 2.1.1.71), encoded by mesp:C1M53_08575.
- S-Adenosyl-L-methionine + Phosphatidyl-N-methylethanolamine <-> S-Adenosyl-homocysteine + H+ + Phosphatidyl-N-dimethylethanolamine in the cytosol. Phosphatidyl-N-Methylethanolamine N-Methyltransferase (EC 2.1.1.71), encoded by mesp:C1M53_08575.

Subsystem: Glycerophospholipid metabolism